Fructose and mannose metabolism - Wolbachia endosymbiont of Drosophila innubila
KEGG pathway weh00051
Organism: Wolbachia endosymbiont of Drosophila innubila (Prokaryotes > Bacteria > Alphaproteobacteria > Wolbachia)
Genes are placed on KEGG's reference pathway by orthology. The organism may not use every step.
Class: Metabolism > Carbohydrate metabolism

Reactions
D-Mannose 6-phosphate <=> D-Mannose 1-phosphate (R01818, EC 5.4.2.8). Catalysed by phosphomannomutase: J4T77_03515.
D-Fructose 1,6-bisphosphate => D-Fructose 6-phosphate. D-Fructose 1,6-bisphosphate + H2O <=> D-Fructose 6-phosphate + Orthophosphate (R00762, EC 3.1.3.11). Catalysed by fructose-1,6-bisphosphatase II: glpX (J4T77_03120).
D-Fructose 1,6-bisphosphate <=> D-Glyceraldehyde 3-phosphate. D-Fructose 1,6-bisphosphate <=> Glycerone phosphate + D-Glyceraldehyde 3-phosphate (R01068, EC 4.1.2.13). Catalysed by fructose-bisphosphate aldolase, class I: J4T77_06305.
D-Glyceraldehyde 3-phosphate <=> Glycerone phosphate (R01015, EC 5.3.1.1). Catalysed by triosephosphate isomerase (TIM): J4T77_00450.
D-Fructose 1-phosphate <=> Glycerone phosphate + D-Glyceraldehyde (R02568, EC 4.1.2.13). Catalysed by fructose-bisphosphate aldolase, class I: J4T77_06305.
